# Cardiolipin Biosynthesis CL(11:0/17:0/a-17:0/20:0) (PW186689)

Organism: Homo sapiens
Category: Metabolic

## Summary
Cardiolipin (CL) is an important component of the inner mitochondrial membrane where it constitutes about 20% of the total lipid composition. It is essential for the optimal function of numerous enzymes that are involved in mitochondrial energy metabolism (Wikipedia). Cardiolipin biosynthesis occurs mainly in the mitochondria, but there also exists an alternative synthesis route for CDP-diacylglycerol that takes place in the endoplasmic reticulum. This second route may supplement this pathway. All membrane-localized enzymes are coloured dark green in the image. First, dihydroxyacetone phosphate (or glycerone phosphate) from glycolysis is used by the cytosolic enzyme glycerol-3-phosphate dehydrogenase [NAD(+)] to synthesize sn-glycerol 3-phosphate. Second, the mitochondrial outer membrane enzyme glycerol-3-phosphate acyltransferase esterifies an acyl-group to the sn-1 position of sn-glycerol 3-phosphate to form 1-acyl-sn-glycerol 3-phosphate (lysophosphatidic acid or LPA). Third, the enzyme 1-acyl-sn-glycerol-3-phosphate acyltransferase converts LPA into phosphatidic acid (PA or 1,2-diacyl-sn-glycerol 3-phosphate) by esterifying an acyl-group to the sn-2 position of the glycerol backbone. PA is then transferred to the inner mitochondrial membrane to continue cardiolipin synthesis. Fourth, magnesium-dependent phosphatidate cytidylyltransferase catalyzes the conversion of PA into CDP-diacylglycerol. Fifth, CDP-diacylglycerol--glycerol-3-phosphate 3-phosphatidyltransferase synthesizes phosphatidylglycerophosphate (PGP). Sixth, phosphatidylglycerophosphatase and protein-tyrosine phosphatase dephosphorylates PGP to form phosphatidylglycerol (PG). Last, cardiolipin synthase catalyzes the synthesis of cardiolipin by transferring a phosphatidyl group from a second CDP-diacylglycerol to PG. It requires a divalent metal cation cofactor.

## References
PMID 16678169, PMID 21173190, PMID 22409430, PMID 18238778, PMID 16460752